blankName (saracardoso/Metabolic_Models): Protein modification
Organism: Homo sapiens
8 reactions and 205 genes.

reaction | equation | compartment | EC | gene rule | PMID
MAR07624 | [protein]-omega-N-(ADP-D-ribosyl)-L-arginine + H2O → [protein]-L-arginine + ADP-ribose | cytosol | 3.2.2.19 | ADPRH | - Closed in the default model.
MAR07622 | [protein]-L-arginine + H2O → [protein]-L-citrulline + NH4+ | cytosol | 3.5.3.15 | PADI2 or PADI3 or PADI1 or PADI4 or PADI6 | - Closed in the default model.
MAR09735 | [protein]-L-citrulline + H2O → [protein] + citrulline | cytosol | - | - | - Closed in the default model.
MAR07282 | [protein] + asparagine → [protein]-L-asparagine + H2O | cytosol | - | - | - Closed in the default model.
MAR07621 | [protein] + arginine → [protein]-L-arginine + H2O | cytosol | - | - | - Closed in the default model.
MAR07626 | H2O + N(omega)-(ADP-D-ribosyl)-L-arginine → ADP-ribose + arginine | cytosol | 3.2.2.19 | ADPRH | - Closed in the default model.
MAR07617 | [protein]-L-tyrosine + ATP → [protein]-tyrosine-phosphate + ADP + H+ | cytosol | 2.7.10.1, 2.7.10.2, 2.7.12.1, 2.7.12.2 | (ERBB2 and EGFR) or (MAP2K2 and MAP2K1) or (PTK2B and EPHA1 and LCK) or (FLT4 and KDR) or FGR or MATK or DYRK4 or BTK or FYN or CLK1 or INSRR or MUSK or MAP2K3 or EPHA3 or ROS1 or STYK1 or TNK2 or LTK or ERBB3 or MAP2K4 or TIE1 or FGFR2 or FGFR3 or TESK2 or EPHA8 or TXK or MAP2K7 or FGFR1 or EPHA6 or TYRO3 or JAK2 or ABL1 or PTK6 or HCK or BMX or FLT1 or CSK or DYRK1B or TYK2 or JAK3 or MET or EPHB6 or TESK1 or MAP2K6 or FRK or PTK7 or TTK or CLK4 or ITK or PDGFRB or ZAP70 or EPHA4 or TEK or FLT3 or SRMS or DYRK2 or EPHB2 or PDGFRA or EPHA7 or TEC or BLK or MAP2K5 or IGF1R or NTRK3 or LMTK3 or EPHA2 or ABL2 or DYRK3 or EPHA5 or NTRK2 or FER or MERTK or EPHB1 or KIT or DYRK1A or FGFR4 or JAK1 or DDR2 or RYK or MST1R or LMTK2 or SYK or RET or AXL or SPRYD3 or PBK or ROR2 or PTK2 or ALK or INSR or PEAK1 or TNK1 or YES1 or CLK2 or ERBB4 or CLK3 or FES or CSF1R or EPHB3 or EPHA10 or ROR1 or EPHB4 or SRC or NTRK1 or DDR1 or INSL3 or LYN or PRAG1 | - Closed in the default model.
MAR07618 | [protein]-tyrosine-phosphate + H2O → [protein]-L-tyrosine + Pi | cytosol | 3.1.3.48 | PTPRN or PTPRU or EYA2 or PTPN3 or PTPN21 or PTPN18 or PTPN23 or CDC14A or DUSP13B or PTPRH or PTPRC or CDC14B or DUSP12 or SSH1 or PTPN4 or MTMR3 or CDKN3 or CDC25B or EYA1 or PTPRS or PTPRZ1 or DUSP3 or PTPMT1 or PTPN5 or DUSP16 or PTPN6 or PTP4A1 or EYA4 or EPM2A or DUSP22 or DNAJC6 or DUSP1 or DUSP4 or PTPRB or PTPN12 or STYXL1 or DUSP9 or PTPRE or PTPRA or DUSP26 or PTPN22 or DUSP5 or DUSP6 or SSH2 or PTPRF or DUSP10 or ACP1 or PTPN7 or DUSP11 or PTPRG or PTPRJ or DUSP15 or PTPRO or PTPN14 or PTPRK or PTPRR or PTPRD or PTPRN2 or DUSP2 or PTPDC1 or EYA3 or CDC25C or DUSP23 or DUSP19 or PTPN13 or CDC25A or DUSP7 or DUSP18 or PTPN9 or FRMPD2 or SSH3 or PTPRM or PTPN2 or PTPN11 or PTP4A2 or PTP4A3 or DUSP8 or DUSP28 or DUSP29 or DUSP21 or PTPRT or PTPN1 or STYXL2 or CHMP4A or TPTE or DUSP14 | - Closed in the default model.

Genes: ERBB2, EGFR, MAP2K2, MAP2K1, PTK2B, EPHA1, LCK, FLT4, KDR, FGR, MATK, DYRK4, BTK, FYN, CLK1, INSRR, MUSK, MAP2K3, EPHA3, ROS1, STYK1, TNK2, LTK, ERBB3, MAP2K4, TIE1, FGFR2, FGFR3, TESK2, EPHA8, TXK, MAP2K7, FGFR1, EPHA6, TYRO3, JAK2, ABL1, PTK6, HCK, BMX, FLT1, CSK, DYRK1B, TYK2, JAK3, MET, EPHB6, TESK1, MAP2K6, FRK, PTK7, TTK, CLK4, ITK, PDGFRB, ZAP70, EPHA4, TEK, FLT3, SRMS, DYRK2, EPHB2, PDGFRA, EPHA7, TEC, BLK, MAP2K5, IGF1R, NTRK3, LMTK3, EPHA2, ABL2, DYRK3, EPHA5, NTRK2, FER, MERTK, EPHB1, KIT, DYRK1A, FGFR4, JAK1, DDR2, RYK, MST1R, LMTK2, SYK, RET, AXL, SPRYD3, PBK, ROR2, PTK2, ALK, INSR, PEAK1, TNK1, YES1, CLK2, ERBB4, CLK3, FES, CSF1R, EPHB3, EPHA10, ROR1, EPHB4, SRC, NTRK1, DDR1, INSL3, LYN, PRAG1, PTPRN, PTPRU, EYA2, PTPN3, PTPN21, PTPN18, PTPN23, CDC14A, DUSP13B, PTPRH, PTPRC, CDC14B, DUSP12, SSH1, PTPN4, MTMR3, CDKN3, CDC25B, EYA1, PTPRS, PTPRZ1, DUSP3, PTPMT1, PTPN5, DUSP16, PTPN6, PTP4A1, EYA4, EPM2A, DUSP22, DNAJC6, DUSP1, DUSP4, PTPRB, PTPN12, STYXL1, DUSP9, PTPRE, PTPRA, DUSP26, PTPN22, DUSP5, DUSP6, SSH2, PTPRF, DUSP10, ACP1, PTPN7, DUSP11, PTPRG, PTPRJ, DUSP15, PTPRO, PTPN14, PTPRK, PTPRR, PTPRD, PTPRN2, DUSP2, PTPDC1, EYA3, CDC25C, DUSP23, DUSP19, PTPN13, CDC25A, DUSP7, DUSP18, PTPN9, FRMPD2, SSH3, PTPRM, PTPN2, PTPN11, PTP4A2, PTP4A3, DUSP8, DUSP28, DUSP29, DUSP21, PTPRT, PTPN1, STYXL2, CHMP4A, TPTE, DUSP14, PADI2, PADI3, PADI1, PADI4, PADI6, ADPRH